Lipopolysaccharide biosynthesis in an organism or community that the file does not name
Subsystem of bin31.mdl (vicru93/Community-scale-metabolic-modelling-in-AD), a genome-scale metabolic model of an organism or community that the file does not name. It holds 12 reactions and 3 genes.
The model file names no subsystems; reactions are grouped by the subsystem or pathway that their identifiers have in BiGG, VMH, KEGG or MetaCyc, so a group may be only a fragment of its pathway.

1. (R)-3-Hydroxytetradecanoly-[acyl-carrier-protein]:UDP-N-acetyl-glucosamine 3-O-(3-hydroxytetradecanoyl)transferase (rxn06729_c0), EC 2.3.1.129
   UDP-N-acetylglucosamine + H+ + HMA → UDP-3-O-(beta-hydroxymyristoyl)-N-acetylglucosamine + ACP  (cytosol)
   Genes: bin31_IDBA_re-assembly_contigs.fa_assembly.RAST.CDS.571_mRNA and bin31_IDBA_re-assembly_contigs.fa_assembly.RAST.CDS.571

2. UDP-3-O-[(3R)-3-hydroxymyristoyl]-N-acetylglucosamine amidohydrolase (rxn03146_c0), EC 3.5.1.108
   H2O + UDP-3-O-(beta-hydroxymyristoyl)-N-acetylglucosamine ⇌ Acetate + UDP-3-O-(beta-hydroxymyristoyl)-D-glucosamine  (cytosol)
   Genes: bin31_IDBA_re-assembly_contigs.fa_assembly.RAST.CDS.608

3. (3R)-3-hydroxymyristoyl-[acyl-carrier protein]:UDP-3-O-[(3R)-3-hydroxymyristoyl]-alpha-D-glucosamine N-acetyltransferase (rxn06723_c0), EC 2.3.1.191
   UDP-3-O-(beta-hydroxymyristoyl)-D-glucosamine + HMA → UDP-2,3-bis(3-hydroxytetradecanoyl)glucosamine + ACP  (cytosol)

4. UDP-2,3-bis(3-hydroxytetradecanoyl)glucosamine:2,3-bis-(3-hydroxytetradecanoyl)-alpha-D-glucosaminyl-1-phosphate 2,3-bis(3-hydroxytetradecanoyl)-glucosaminyltransferase (rxn03159_c0), EC 2.4.1.182
   UDP-2,3-bis(3-hydroxytetradecanoyl)glucosamine + Lipid X → UDP + Lipid A disaccharide  (cytosol)

5. ATP:2,3,2',3'-tetrakis(3-hydroxytetradecanoyl)-D-glucosaminyl-beta-D-1,6-glucosaminyl-alpha-phosphate 4-O'-phosphotransferase (rxn03181_c0), EC 2.7.1.130
   Lipid A disaccharide + ATP → Lipid IV(A) + ADP + H+  (cytosol)

6. CMP-3-deoxy-D-manno-oct-2-ulosonate:lipid IVA 3-deoxy-D-manno-oct-2-ulosonate transferase (rxn03182_c0), EC 2.4.99.12
   CMP-KDO + Lipid IV(A) → CMP + H+ + KDO-lipid IV(A)  (cytosol)

7. CMP-3-deoxy-D-manno-oct-2-ulosonate:(KDO)-lipid IVA 3-deoxy-D-manno-oct-2-ulosonate transferase (rxn03439_c0), EC 2.4.99.13
   KDO-lipid IV(A) + CMP-KDO → CMP + H+ + kdo2-lipid iva  (cytosol)

8. Endotoxin Synthesis (lauroyl transferase) (rxn06865_c0), EC 2.3.1.-, 2.3.1.241
   kdo2-lipid iva + Dodecanoyl-ACP → Lauroyl-KDO2-lipid IV(A) + ACP  (cytosol)

9. UDP-2,3-bis[(3R)-3-hydroxymyristoyl]-alpha-D-glucosamine 2,3-bis[(3R)-3-hydroxymyristoyl]-beta-D-glucosaminyl 1-phosphate phosphohydrolase (rxn03130_c0), EC 3.6.1.54
   H2O + UDP-2,3-bis(3-hydroxytetradecanoyl)glucosamine → 2 H+ + UMP + Lipid X  (cytosol)

10. phosphoenolpyruvate:D-arabinose-5-phosphate C-(1-carboxyvinyl)transferase (phosphate-hydrolysing, 2-carboxy-2-oxoethyl-forming) (rxn02331_c0), EC 4.1.2.16, 2.5.1.55
   H2O + Phosphoenolpyruvate + D-Arabinose5-phosphate → 3-Deoxy-D-manno-octulosonate8-phosphate + Phosphate  (cytosol)

11. 3-Deoxy-D-manno-octulosonate-8-phosphate 8-phosphohydrolase (rxn02404_c0), EC 3.1.3.45
   H2O + 3-Deoxy-D-manno-octulosonate8-phosphate → KDO + Phosphate  (cytosol)

12. CTP:3-deoxy-D-manno-octulosonate cytidylyltransferase (rxn02405_c0), EC 2.7.7.38
   CTP + KDO → CMP-KDO + PPi + H+  (cytosol)